# Riboflavin metabolism - Elizabethkingia sp. JS20170427COW
KEGG pathway elt00740
Organism: Elizabethkingia sp. JS20170427COW (Prokaryotes > Bacteria > Bacteroidota > Elizabethkingia)
Derived from the reference map by orthology, which does not show that the pathway is active here.
Class: Metabolism > Metabolism of cofactors and vitamins

[Riboflavin biosynthesis, plants and bacteria, GTP => riboflavin/FMN/FAD (module M00125, partly present)]
(1) GTP => 2,5-Diamino-6-(5-phospho-D-ribosylamino)pyrimidin-4(3H)-one. GTP + 4 H2O <=> Formate + 2,5-Diamino-6-(5-phospho-D-ribosylamino)pyrimidin-4(3H)-one + 2 Orthophosphate (R00425, EC 3.5.4.25). Catalysed by GTP cyclohydrolase II: ribA (FGE20_07570); 3,4-dihydroxy 2-butanone 4-phosphate synthase / GTP cyclohydrolase II: ribB (FGE20_07145).
(2) 2,5-Diamino-6-(5-phospho-D-ribosylamino)pyrimidin-4(3H)-one => 5-Amino-6-(5'-phosphoribosylamino)uracil. 2,5-Diamino-6-(5-phospho-D-ribosylamino)pyrimidin-4(3H)-one + H2O <=> 5-Amino-6-(5'-phosphoribosylamino)uracil + Ammonia (R03459, EC 3.5.4.26). Catalysed by diaminohydroxyphosphoribosylaminopyrimidine deaminase / 5-amino-6-(5-phosphoribosylamino)uracil reductase: ribD (FGE20_08115).
(3) 5-Amino-6-(5'-phosphoribosylamino)uracil => 5-Amino-6-(5'-phospho-D-ribitylamino)uracil. 5-Amino-6-(5'-phospho-D-ribitylamino)uracil + NADP+ <=> 5-Amino-6-(5'-phosphoribosylamino)uracil + NADPH + H+ (R03458, EC 1.1.1.193). Catalysed by diaminohydroxyphosphoribosylaminopyrimidine deaminase / 5-amino-6-(5-phosphoribosylamino)uracil reductase: ribD.
(4) 5-Amino-6-(5'-phospho-D-ribitylamino)uracil => 5-Amino-6-(1-D-ribitylamino)uracil. Reaction R07280. No gene is listed for this step.
(5) New starting compound: D-Ribulose 5-phosphate => L-3,4-Dihydroxybutan-2-one 4-phosphate. D-Ribulose 5-phosphate <=> L-3,4-Dihydroxybutan-2-one 4-phosphate + Formate (R07281, EC 4.1.99.12). Catalysed by 3,4-dihydroxy 2-butanone 4-phosphate synthase / GTP cyclohydrolase II: ribB.
(6) 5-Amino-6-(1-D-ribitylamino)uracil + L-3,4-Dihydroxybutan-2-one 4-phosphate => 6,7-Dimethyl-8-(D-ribityl)lumazine. 5-Amino-6-(1-D-ribitylamino)uracil + L-3,4-Dihydroxybutan-2-one 4-phosphate <=> 6,7-Dimethyl-8-(D-ribityl)lumazine + 2 H2O + Orthophosphate (R04457, EC 2.5.1.78). Catalysed by 6,7-dimethyl-8-ribityllumazine synthase: FGE20_05825.
(7) 6,7-Dimethyl-8-(D-ribityl)lumazine => Riboflavin. 2 6,7-Dimethyl-8-(D-ribityl)lumazine <=> Riboflavin + 5-Amino-6-(1-D-ribitylamino)uracil (R00066, EC 2.5.1.9). Catalysed by riboflavin synthase: FGE20_06040.
(8) Riboflavin => FMN. ATP + Riboflavin <=> ADP + FMN (R00549, EC 2.7.1.26). Catalysed by riboflavin kinase / FMN adenylyltransferase: FGE20_01865.
(9) FMN => FAD. ATP + FMN <=> Diphosphate + FAD (R00161, EC 2.7.7.2). Catalysed by riboflavin kinase / FMN adenylyltransferase: FGE20_01865.
